Path2Models BMID000000141411: Nitrotoluene degradation
Organism: Thermoplasma volcanium (strain ATCC 51530 / DSM 4299 / JCM 9571 / NBRC 15438 / GSS1)
1 reaction and 4 genes.
The model assigns no subsystems; reactions are grouped by the KEGG pathway of their KEGG reaction, so a group may be only a fragment of its pathway. Arrows are two-way because the pipeline did not curate directions.

1. R08034 (MNXR17778_i), EC 1.12.7.2, 1.12.99.6, 1.2.7.1, 1.2.7.4, 1.2.99.2, 2.1.1.245
   2,4-Diamino-6-nitrotoluene <=> 2,4-Diamino-6-hydroxylaminotoluene  (intracellular)
   Genes: TVG_RS04495 [TVN0833] or TVG_RS04500 [TVN0834] or porA [TVN0835] or TVG_RS04510 [TVN0836]

Genes: TVG_RS04495, TVG_RS04500, porA, TVG_RS04510